Cardiolipin Biosynthesis CL(20:4(5Z,8Z,11Z,14Z)/22:6(4Z,7Z,10Z,13Z,16Z,19Z)/18:0/20:3(11Z,14Z,17Z)) (SMP0287200)

Organism: Homo sapiens
Category: Metabolite Pathway / Metabolic

Summary
Cardiolipin (CL) is an important component of the inner mitochondrial membrane where it constitutes about 20% of the total lipid composition. It is essential for the optimal function of numerous enzymes that are involved in mitochondrial energy metabolism (Wikipedia). Cardiolipin biosynthesis occurs mainly in the mitochondria, but there also exists an alternative synthesis route for CDP-diacylglycerol that takes place in the endoplasmic reticulum. This second route may supplement this pathway. All membrane-localized enzymes are coloured dark green in the image. First, dihydroxyacetone phosphate (or glycerone phosphate) from glycolysis is used by the cytosolic enzyme glycerol-3-phosphate dehydrogenase [NAD(+)] to synthesize sn-glycerol 3-phosphate. Second, the mitochondrial outer membrane enzyme glycerol-3-phosphate acyltransferase esterifies an acyl-group to the sn-1 position of sn-glycerol 3-phosphate to form 1-acyl-sn-glycerol 3-phosphate (lysophosphatidic acid or LPA). Third, the enzyme 1-acyl-sn-glycerol-3-phosphate acyltransferase converts LPA into phosphatidic acid (PA or 1,2-diacyl-sn-glycerol 3-phosphate) by esterifying an acyl-group to the sn-2 position of the glycerol backbone. PA is then transferred to the inner mitochondrial membrane to continue cardiolipin synthesis. Fourth, magnesium-dependent phosphatidate cytidylyltransferase catalyzes the conversion of PA into CDP-diacylglycerol. Fifth, CDP-diacylglycerol--glycerol-3-phosphate 3-phosphatidyltransferase synthesizes phosphatidylglycerophosphate (PGP). Sixth, phosphatidylglycerophosphatase and protein-tyrosine phosphatase dephosphorylates PGP to form phosphatidylglycerol (PG). Last, cardiolipin synthase catalyzes the synthesis of cardiolipin by transferring a phosphatidyl group from a second CDP-diacylglycerol to PG. It requires a divalent metal cation cofactor.

Proteins
Glycerol-3-phosphate dehydrogenase [NAD(+)], cytoplasmic (GPD1, P21695); 1-Acyl-sn-glycerol-3-phosphate acyltransferase epsilon (AGPAT5, Q9NUQ2); Phosphatidate cytidylyltransferase 2 (CDS2, O95674); CDP-diacylglycerol--glycerol-3-phosphate 3-phosphatidyltransferase, mitochondrial (PGS1, Q32NB8); Phosphatidylglycerophosphatase and protein-tyrosine phosphatase 1 (PTPMT1, Q8WUK0); Cardiolipin synthase (CRLS1, Q9UJA2); Glycerol-3-phosphate acyltransferase

Genes in the diagram
GPAM

Metabolites
Arachidonyl-CoA; CDP-DG(20:4(5Z,8Z,11Z,14Z)/22:6(4Z,7Z,10Z,13Z,16Z,19Z)); Coenzyme A; Cytidine monophosphate; Cytidine triphosphate; Dihydroxyacetone phosphate; Docosahexaenoyl-CoA; Glycerol 3-phosphate; Hydrogen Ion; LysoPA(20:4(5Z,8Z,11Z,14Z)/0:0); NAD; NADH; PA(20:4(5Z,8Z,11Z,14Z)/22:6(4Z,7Z,10Z,13Z,16Z,19Z)); PG(16:0/16:0); PGP(20:4(5Z,8Z,11Z,14Z)/22:6(4Z,7Z,10Z,13Z,16Z,19Z)); Phosphate; Pyrophosphate; Water

Reactions among these elements
1. Dihydroxyacetone phosphate + NADH => Glycerol 3-phosphate + NAD; enzyme: Glycerol-3-phosphate dehydrogenase [NAD(+)], cytoplasmic (GPD1)
2. Arachidonyl-CoA + Glycerol 3-phosphate => Coenzyme A + LysoPA(20:4(5Z,8Z,11Z,14Z)/0:0); enzyme: Glycerol-3-phosphate acyltransferase (GPAM)
3. LysoPA(20:4(5Z,8Z,11Z,14Z)/0:0) + Docosahexaenoyl-CoA => PA(20:4(5Z,8Z,11Z,14Z)/22:6(4Z,7Z,10Z,13Z,16Z,19Z)) + Coenzyme A; enzyme: 1-Acyl-sn-glycerol-3-phosphate acyltransferase epsilon (AGPAT5)
4. Cytidine triphosphate + PA(20:4(5Z,8Z,11Z,14Z)/22:6(4Z,7Z,10Z,13Z,16Z,19Z)) => Pyrophosphate + CDP-DG(20:4(5Z,8Z,11Z,14Z)/22:6(4Z,7Z,10Z,13Z,16Z,19Z)); enzyme: Phosphatidate cytidylyltransferase 2 (CDS2)
5. CDP-DG(20:4(5Z,8Z,11Z,14Z)/22:6(4Z,7Z,10Z,13Z,16Z,19Z)) + Glycerol 3-phosphate => PGP(20:4(5Z,8Z,11Z,14Z)/22:6(4Z,7Z,10Z,13Z,16Z,19Z)) + Cytidine monophosphate; enzyme: CDP-diacylglycerol--glycerol-3-phosphate 3-phosphatidyltransferase, mitochondrial (PGS1)

References
PMID 16678169, PMID 21173190, PMID 22409430, PMID 16460752, PMID 24549054, PMID 7772607, PMID 14702039, PMID 17974005